One subsystem of blankName (saracardoso/Metabolic_Models), a genome-scale metabolic model of Homo sapiens: 131 reactions and 7 genes.

- CoA + O-acetylcarnitine <=> acetyl-CoA + L-carnitine in the endoplasmic reticulum. MAR02780 (EC 2.3.1.7), encoded by CRAT. PMID 14598172, 2351134, 6361812, 8132483.
- L-carnitine [cytosol] + O-acetylcarnitine [endoplasmic reticulum] <=> L-carnitine [endoplasmic reticulum] + O-acetylcarnitine [cytosol]. MAR02778, encoded by SLC22A5. PMID 14598172, 18406340, 6361812, 8132483, 1735445, 1988962, 2351134, 2355017, 7892212.
- L-carnitine [cytosol] + malonyl-carnitin [endoplasmic reticulum] <=> L-carnitine [endoplasmic reticulum] + malonyl-carnitin [cytosol]. MAR02783, encoded by SLC25A20 or SLC25A29. PMID 14598172, 18406340, 6361812, 8132483, 1735445, 1988962, 2351134, 2355017, 7892212.
- CoA + malonyl-carnitin <=> L-carnitine + malonyl-CoA in the endoplasmic reticulum. MAR02785 (EC 2.3.1.7), encoded by CRAT. PMID 1735445, 1988962, 2355017, 6361812, 7892212.
- dodecanoylcarnitine [endoplasmic reticulum] + L-carnitine [cytosol] <=> dodecanoylcarnitine [cytosol] + L-carnitine [endoplasmic reticulum]. MAR02787, encoded by SLC22A5.
- CoA + dodecanoylcarnitine <=> lauroyl-CoA + L-carnitine in the endoplasmic reticulum. MAR02788 (EC 2.3.1.7), encoded by CRAT.
- L-carnitine [cytosol] + tridecanoylcarnitine [endoplasmic reticulum] <=> L-carnitine [endoplasmic reticulum] + tridecanoylcarnitine [cytosol]. MAR02789, encoded by SLC22A5.
- CoA + tridecanoylcarnitine <=> L-carnitine + tridecanoyl-CoA in the endoplasmic reticulum. MAR02790 (EC 2.3.1.7), encoded by CRAT.
- L-carnitine [cytosol] + tetradecanoylcarnitine [endoplasmic reticulum] <=> L-carnitine [endoplasmic reticulum] + tetradecanoylcarnitine [cytosol]. MAR02791, encoded by SLC22A5.
- CoA + tetradecanoylcarnitine <=> L-carnitine + myristoyl-CoA in the endoplasmic reticulum. MAR02792 (EC 2.3.1.7), encoded by CRAT.
- L-carnitine [cytosol] + tetradecenoylcarnitine(5) [endoplasmic reticulum] <=> L-carnitine [endoplasmic reticulum] + tetradecenoylcarnitine(5) [cytosol]. MAR02793, encoded by SLC22A5.
- (9E)-tetradecenoyl-CoA + L-carnitine <=> CoA + tetradecenoylcarnitine(5) in the endoplasmic reticulum. MAR02794 (EC 2.3.1.7), encoded by CRAT.
- L-carnitine [cytosol] + tetradecenoylcarnitine(7) [endoplasmic reticulum] <=> L-carnitine [endoplasmic reticulum] + tetradecenoylcarnitine(7) [cytosol]. MAR02795, encoded by SLC22A5.
- (7Z)-tetradecenoyl-CoA + L-carnitine <=> CoA + tetradecenoylcarnitine(7) in the endoplasmic reticulum. MAR02796 (EC 2.3.1.7), encoded by CRAT.
- L-carnitine [cytosol] + tetradecenoylcarnitine(9) [endoplasmic reticulum] <=> L-carnitine [endoplasmic reticulum] + tetradecenoylcarnitine(9) [cytosol]. MAR02797, encoded by SLC22A5.
- 5-tetradecenoyl-CoA + L-carnitine <=> CoA + tetradecenoylcarnitine(9) in the endoplasmic reticulum. MAR02798 (EC 2.3.1.7), encoded by CRAT.
- L-carnitine [cytosol] + pentadecanoylcarnitine [endoplasmic reticulum] <=> L-carnitine [endoplasmic reticulum] + pentadecanoylcarnitine [cytosol]. MAR02799, encoded by SLC22A5.
- CoA + pentadecanoylcarnitine <=> L-carnitine + pentadecanoyl-CoA in the endoplasmic reticulum. MAR02800 (EC 2.3.1.7), encoded by CRAT.
- L-carnitine [cytosol] + L-palmitoylcarnitine [endoplasmic reticulum] <=> L-carnitine [endoplasmic reticulum] + L-palmitoylcarnitine [cytosol]. MAR02801, encoded by SLC22A5. PMID 14598172, 18406340, 6361812, 8132483, 1735445, 1988962, 2351134, 2355017, 7892212, 9399886.
- CoA + L-palmitoylcarnitine <=> L-carnitine + palmitoyl-CoA in the endoplasmic reticulum. MAR02803 (EC 2.3.1.7), encoded by CRAT. PMID 1735445, 1988962, 2355017, 6361812, 7892212, 7711730.
- hexadecenoylcarnitine(9) [endoplasmic reticulum] + L-carnitine [cytosol] <=> hexadecenoylcarnitine(9) [cytosol] + L-carnitine [endoplasmic reticulum]. MAR02805, encoded by SLC22A5.
- 7-hexadecenoyl-CoA + L-carnitine <=> CoA + hexadecenoylcarnitine(9) in the endoplasmic reticulum. MAR02806 (EC 2.3.1.7), encoded by CRAT.
- L-carnitine [cytosol] + palmitoleoyl-carnitine [endoplasmic reticulum] <=> L-carnitine [endoplasmic reticulum] + palmitoleoyl-carnitine [cytosol]. MAR02807, encoded by SLC22A5. PMID 14598172, 18406340, 6361812, 8132483, 1735445, 1988962, 2351134, 2355017, 7892212.
- CoA + palmitoleoyl-carnitine <=> L-carnitine + palmitoleoyl-CoA in the endoplasmic reticulum. MAR02809 (EC 2.3.1.7), encoded by CRAT. PMID 1735445, 1988962, 2355017, 6361812, 7892212.
- heptadecanoylcarnitine [endoplasmic reticulum] + L-carnitine [cytosol] <=> heptadecanoylcarnitine [cytosol] + L-carnitine [endoplasmic reticulum]. MAR02811, encoded by SLC22A5.
- CoA + heptadecanoylcarnitine <=> heptadecanoyl-CoA + L-carnitine in the endoplasmic reticulum. MAR02812 (EC 2.3.1.7), encoded by CRAT.
- heptadecenoylcarnitine(7) [endoplasmic reticulum] + L-carnitine [cytosol] <=> heptadecenoylcarnitine(7) [cytosol] + L-carnitine [endoplasmic reticulum]. MAR02813, encoded by SLC22A5.
- (10Z)-heptadecenoyl-CoA + L-carnitine <=> CoA + heptadecenoylcarnitine(7) in the endoplasmic reticulum. MAR02814 (EC 2.3.1.7), encoded by CRAT.
- heptadecenoylcarnitine(8) [endoplasmic reticulum] + L-carnitine [cytosol] <=> heptadecenoylcarnitine(8) [cytosol] + L-carnitine [endoplasmic reticulum]. MAR02815, encoded by SLC22A5.
- 9-heptadecenoyl-CoA + L-carnitine <=> CoA + heptadecenoylcarnitine(8) in the endoplasmic reticulum. MAR02816 (EC 2.3.1.7), encoded by CRAT.
- L-carnitine [cytosol] + stearoylcarnitine [endoplasmic reticulum] <=> L-carnitine [endoplasmic reticulum] + stearoylcarnitine [cytosol]. MAR02817, encoded by SLC22A5.
- CoA + stearoylcarnitine <=> L-carnitine + stearoyl-CoA in the endoplasmic reticulum. MAR02819 (EC 2.3.1.7), encoded by CRAT.
- L-carnitine [cytosol] + octadecenoylcarnitine(5) [endoplasmic reticulum] <=> L-carnitine [endoplasmic reticulum] + octadecenoylcarnitine(5) [cytosol]. MAR02821, encoded by SLC22A5.
- (13Z)-octadecenoyl-CoA + L-carnitine <=> CoA + octadecenoylcarnitine(5) in the endoplasmic reticulum. MAR02822 (EC 2.3.1.7), encoded by CRAT.
- L-carnitine [cytosol] + octadecenoylcarnitine(7) [endoplasmic reticulum] <=> L-carnitine [endoplasmic reticulum] + octadecenoylcarnitine(7) [cytosol]. MAR02823, encoded by SLC22A5.
- CoA + octadecenoylcarnitine(7) <=> cis-vaccenoyl-CoA + L-carnitine in the endoplasmic reticulum. MAR02824 (EC 2.3.1.7), encoded by CRAT.
- L-carnitine [endoplasmic reticulum] + L-oleoylcarnitine [cytosol] => L-carnitine [cytosol] + L-oleoylcarnitine [endoplasmic reticulum]. MAR02825, encoded by SLC22A5. PMID 14598172, 18406340, 6361812, 8132483, 1735445, 1988962, 2351134, 2355017, 7892212.
- L-carnitine [cytosol] + octadecenoylcarnitine(11) [endoplasmic reticulum] <=> L-carnitine [endoplasmic reticulum] + octadecenoylcarnitine(11) [cytosol]. MAR02831, encoded by SLC22A5.
- CoA + L-oleoylcarnitine <=> L-carnitine + oleoyl-CoA in the endoplasmic reticulum. MAR02827 (EC 2.3.1.7), encoded by CRAT. PMID 1735445, 1988962, 2355017, 6361812, 7892212.
- (9E)-octadecenoylcarnitine [cytosol] + L-carnitine [endoplasmic reticulum] => (9E)-octadecenoylcarnitine [endoplasmic reticulum] + L-carnitine [cytosol]. MAR02829, encoded by SLC22A5.
- (9E)-octadecenoylcarnitine + CoA => (9E)-octadecenoyl-CoA + L-carnitine in the endoplasmic reticulum. MAR02830 (EC 2.3.1.7), encoded by CRAT.
- (7Z)-octadecenoyl-CoA + L-carnitine <=> CoA + octadecenoylcarnitine(11) in the endoplasmic reticulum. MAR02832 (EC 2.3.1.7), encoded by CRAT.
- (6Z,9Z)-octadecadienoylcarnitine [cytosol] + L-carnitine [endoplasmic reticulum] => (6Z,9Z)-octadecadienoylcarnitine [endoplasmic reticulum] + L-carnitine [cytosol]. MAR02833, encoded by SLC22A5.
- (6Z,9Z)-octadecadienoylcarnitine + CoA => (6Z,9Z)-octadecadienoyl-CoA + L-carnitine in the endoplasmic reticulum. MAR02834 (EC 2.3.1.7), encoded by CRAT.
- L-carnitine [cytosol] + nonadecanoylcarnitine [endoplasmic reticulum] <=> L-carnitine [endoplasmic reticulum] + nonadecanoylcarnitine [cytosol]. MAR02835, encoded by SLC22A5.
- CoA + nonadecanoylcarnitine <=> L-carnitine + nonadecanoyl-CoA in the endoplasmic reticulum. MAR02836 (EC 2.3.1.7), encoded by CRAT.
- eicosanoylcarnitine [endoplasmic reticulum] + L-carnitine [cytosol] <=> eicosanoylcarnitine [cytosol] + L-carnitine [endoplasmic reticulum]. MAR02837, encoded by SLC22A5.
- CoA + eicosanoylcarnitine <=> eicosanoyl-CoA + L-carnitine in the endoplasmic reticulum. MAR02838 (EC 2.3.1.7), encoded by CRAT.
- eicosenoylcarnitine(9) [endoplasmic reticulum] + L-carnitine [cytosol] <=> eicosenoylcarnitine(9) [cytosol] + L-carnitine [endoplasmic reticulum]. MAR02839, encoded by SLC22A5.
- (11Z)-eicosenoyl-CoA + L-carnitine <=> CoA + eicosenoylcarnitine(9) in the endoplasmic reticulum. MAR02840 (EC 2.3.1.7), encoded by CRAT.
- eicosenoylcarnitine(11) [endoplasmic reticulum] + L-carnitine [cytosol] <=> eicosenoylcarnitine(11) [cytosol] + L-carnitine [endoplasmic reticulum]. MAR02841, encoded by SLC22A5.
- 9-eicosenoyl-CoA + L-carnitine <=> CoA + eicosenoylcarnitine(11) in the endoplasmic reticulum. MAR02842 (EC 2.3.1.7), encoded by CRAT.
- eicosenoylcarnitine(7) [endoplasmic reticulum] + L-carnitine [cytosol] <=> eicosenoylcarnitine(7) [cytosol] + L-carnitine [endoplasmic reticulum]. MAR02843, encoded by SLC22A5.
- (13Z)-eicosenoyl-CoA + L-carnitine <=> CoA + eicosenoylcarnitine(7) in the endoplasmic reticulum. MAR02844 (EC 2.3.1.7), encoded by CRAT.
- (8Z,11Z)-eicosadienoylcarnitine [cytosol] + L-carnitine [endoplasmic reticulum] <=> (8Z,11Z)-eicosadienoylcarnitine [endoplasmic reticulum] + L-carnitine [cytosol]. MAR02845, encoded by SLC22A5.
- (8Z,11Z)-eicosadienoyl-CoA + L-carnitine <=> (8Z,11Z)-eicosadienoylcarnitine + CoA in the endoplasmic reticulum. MAR02846 (EC 2.3.1.7), encoded by CRAT.
- (5Z,8Z,11Z)-eicosatrienoylcarnitine [cytosol] + L-carnitine [endoplasmic reticulum] <=> (5Z,8Z,11Z)-eicosatrienoylcarnitine [endoplasmic reticulum] + L-carnitine [cytosol]. MAR02847, encoded by SLC22A5.
- (5Z,8Z,11Z)-eicosatrienoyl-CoA + L-carnitine <=> (5Z,8Z,11Z)-eicosatrienoylcarnitine + CoA in the endoplasmic reticulum. MAR02848 (EC 2.3.1.7), encoded by CRAT.
- heneicosanoylcarnitine [endoplasmic reticulum] + L-carnitine [cytosol] <=> heneicosanoylcarnitine [cytosol] + L-carnitine [endoplasmic reticulum]. MAR02849, encoded by SLC22A5.
- CoA + heneicosanoylcarnitine <=> heneicosanoyl-CoA + L-carnitine in the endoplasmic reticulum. MAR02850 (EC 2.3.1.7), encoded by CRAT.
- docosanoylcarnitine [endoplasmic reticulum] + L-carnitine [cytosol] <=> docosanoylcarnitine [cytosol] + L-carnitine [endoplasmic reticulum]. MAR02851, encoded by SLC22A5.
- CoA + docosanoylcarnitine <=> docosanoyl-CoA + L-carnitine in the endoplasmic reticulum. MAR02852 (EC 2.3.1.7), encoded by CRAT.
- docosenoylcarnitine [endoplasmic reticulum] + L-carnitine [cytosol] <=> docosenoylcarnitine [cytosol] + L-carnitine [endoplasmic reticulum]. MAR02853, encoded by SLC22A5.
- (13Z)-docosenoyl-CoA + L-carnitine <=> CoA + docosenoylcarnitine in the endoplasmic reticulum. MAR02854 (EC 2.3.1.7), encoded by CRAT.
- docosenoylcarnitine(11) [endoplasmic reticulum] + L-carnitine [cytosol] <=> docosenoylcarnitine(11) [cytosol] + L-carnitine [endoplasmic reticulum]. MAR02855, encoded by SLC22A5.
- (11Z)-docosenoyl-CoA + L-carnitine <=> CoA + docosenoylcarnitine(11) in the endoplasmic reticulum. MAR02856 (EC 2.3.1.7), encoded by CRAT.
- L-carnitine [cytosol] + octadecatrienoylcarnitine [endoplasmic reticulum] <=> L-carnitine [endoplasmic reticulum] + octadecatrienoylcarnitine [cytosol]. MAR02857, encoded by SLC22A5.
- CoA + octadecatrienoylcarnitine <=> L-carnitine + linolenoyl-CoA in the endoplasmic reticulum. MAR02859 (EC 2.3.1.7), encoded by CRAT.
- (6Z,9Z,12Z,15Z)-octadecatetraenoylcarnitine [cytosol] + L-carnitine [endoplasmic reticulum] <=> (6Z,9Z,12Z,15Z)-octadecatetraenoylcarnitine [endoplasmic reticulum] + L-carnitine [cytosol]. MAR02861, encoded by SLC22A5.
- (6Z,9Z,12Z,15Z)-octadecatetraenoyl-CoA + L-carnitine <=> (6Z,9Z,12Z,15Z)-octadecatetraenoylcarnitine + CoA in the endoplasmic reticulum. MAR02862 (EC 2.3.1.7), encoded by CRAT.
- (8Z,11Z,14Z,17Z)-eicosatetraenoylcarnitine [cytosol] + L-carnitine [endoplasmic reticulum] <=> (8Z,11Z,14Z,17Z)-eicosatetraenoylcarnitine [endoplasmic reticulum] + L-carnitine [cytosol]. MAR02863, encoded by SLC22A5.
- (8Z,11Z,14Z,17Z)-eicosatetraenoyl-CoA + L-carnitine <=> (8Z,11Z,14Z,17Z)-eicosatetraenoylcarnitine + CoA in the endoplasmic reticulum. MAR02864 (EC 2.3.1.7), encoded by CRAT.
- (5Z,8Z,11Z,14Z,17Z)-eicosapentaenoylcarnitine [cytosol] + L-carnitine [endoplasmic reticulum] <=> (5Z,8Z,11Z,14Z,17Z)-eicosapentaenoylcarnitine [endoplasmic reticulum] + L-carnitine [cytosol]. MAR02865, encoded by SLC22A5.
- (5Z,8Z,11Z,14Z,17Z)-eicosapentaenoyl-CoA + L-carnitine <=> (5Z,8Z,11Z,14Z,17Z)-eicosapentaenoylcarnitine + CoA in the endoplasmic reticulum. MAR02866 (EC 2.3.1.7), encoded by CRAT.
- (7Z,10Z,13Z,16Z,19Z)-docosapentaenoylcarnitine [cytosol] + L-carnitine [endoplasmic reticulum] <=> (7Z,10Z,13Z,16Z,19Z)-docosapentaenoylcarnitine [endoplasmic reticulum] + L-carnitine [cytosol]. MAR02867, encoded by SLC22A5.
- (7Z,10Z,13Z,16Z,19Z)-docosapentaenoyl-CoA + L-carnitine <=> (7Z,10Z,13Z,16Z,19Z)-docosapentaenoylcarnitine + CoA in the endoplasmic reticulum. MAR02868 (EC 2.3.1.7), encoded by CRAT.
- docosahexaenoylcarnitine [endoplasmic reticulum] + L-carnitine [cytosol] <=> docosahexaenoylcarnitine [cytosol] + L-carnitine [endoplasmic reticulum]. MAR02869, encoded by SLC22A5.
- (4Z,7Z,10Z,13Z,16Z,19Z)-docosahexaenoyl-CoA + L-carnitine <=> CoA + docosahexaenoylcarnitine in the endoplasmic reticulum. MAR02870 (EC 2.3.1.7), encoded by CRAT.
- (11Z,14Z,17Z)-eicosatrienoylcarnitine [cytosol] + L-carnitine [endoplasmic reticulum] <=> (11Z,14Z,17Z)-eicosatrienoylcarnitine [endoplasmic reticulum] + L-carnitine [cytosol]. MAR02871, encoded by SLC22A5.
- (11Z,14Z,17Z)-eicosatrienoyl-CoA + L-carnitine <=> (11Z,14Z,17Z)-eicosatrienoylcarnitine + CoA in the endoplasmic reticulum. MAR02872 (EC 2.3.1.7), encoded by CRAT.
- 13,16,19-docosatrienoylcarnitine [cytosol] + L-carnitine [endoplasmic reticulum] <=> 13,16,19-docosatrienoylcarnitine [endoplasmic reticulum] + L-carnitine [cytosol]. MAR02873, encoded by SLC22A5.
- 13,16,19-docosatrienoyl-CoA + L-carnitine <=> 13,16,19-docosatrienoylcarnitine + CoA in the endoplasmic reticulum. MAR02874 (EC 2.3.1.7), encoded by CRAT.
- 10,13,16,19-docosatetraenoylcarnitine [cytosol] + L-carnitine [endoplasmic reticulum] <=> 10,13,16,19-docosatetraenoylcarnitine [endoplasmic reticulum] + L-carnitine [cytosol]. MAR02875, encoded by SLC22A5.
- 10,13,16,19-docosatetraenoyl-CoA + L-carnitine <=> 10,13,16,19-docosatetraenoylcarnitine + CoA in the endoplasmic reticulum. MAR02876 (EC 2.3.1.7), encoded by CRAT.
- 12,15,18,21-tetracosatetraenoylcarnitine [cytosol] + L-carnitine [endoplasmic reticulum] <=> 12,15,18,21-tetracosatetraenoylcarnitine [endoplasmic reticulum] + L-carnitine [cytosol]. MAR02878, encoded by SLC22A5.
- 12,15,18,21-tetracosatetraenoyl-CoA + L-carnitine <=> 12,15,18,21-tetracosatetraenoylcarnitine + CoA in the endoplasmic reticulum. MAR02879 (EC 2.3.1.7), encoded by CRAT.
- L-carnitine [cytosol] + linoleic-carnitine [endoplasmic reticulum] <=> L-carnitine [endoplasmic reticulum] + linoleic-carnitine [cytosol]. MAR02880, encoded by SLC22A5.
- CoA + linoleic-carnitine <=> L-carnitine + linoleoyl-CoA in the endoplasmic reticulum. MAR02882 (EC 2.3.1.7), encoded by CRAT.
- gamma-linolenoylcarnitine [endoplasmic reticulum] + L-carnitine [cytosol] <=> gamma-linolenoylcarnitine [cytosol] + L-carnitine [endoplasmic reticulum]. MAR02884, encoded by SLC22A5.
- CoA + gamma-linolenoylcarnitine <=> gamma-linolenoyl-CoA + L-carnitine in the endoplasmic reticulum. MAR02886 (EC 2.3.1.7), encoded by CRAT.
- eicosatrienoylcarnitine [endoplasmic reticulum] + L-carnitine [cytosol] <=> eicosatrienoylcarnitine [cytosol] + L-carnitine [endoplasmic reticulum]. MAR02888, encoded by SLC22A5.
- CoA + eicosatrienoylcarnitine <=> dihomo-gamma-linolenoyl-CoA + L-carnitine in the endoplasmic reticulum. MAR02890 (EC 2.3.1.7), encoded by CRAT.
- arachidonyl-carnitine [endoplasmic reticulum] + L-carnitine [cytosol] <=> arachidonyl-carnitine [cytosol] + L-carnitine [endoplasmic reticulum]. MAR02892, encoded by SLC22A5.
- arachidonyl-carnitine + CoA <=> arachidonyl-CoA + L-carnitine in the endoplasmic reticulum. MAR02894 (EC 2.3.1.7), encoded by CRAT.
- L-carnitine [cytosol] + ocosatetraenoylcarnitine [endoplasmic reticulum] <=> L-carnitine [endoplasmic reticulum] + ocosatetraenoylcarnitine [cytosol]. MAR02896, encoded by SLC22A5.
- (7Z,10Z,13Z,16Z)-docosatetraenoyl-CoA + L-carnitine <=> CoA + ocosatetraenoylcarnitine in the endoplasmic reticulum. MAR02897 (EC 2.3.1.7), encoded by CRAT.
- (4Z,7Z,10Z,13Z,16Z)-docosapentaenoylcarnitine [cytosol] + L-carnitine [endoplasmic reticulum] <=> (4Z,7Z,10Z,13Z,16Z)-docosapentaenoylcarnitine [endoplasmic reticulum] + L-carnitine [cytosol]. MAR02898, encoded by SLC22A5.
- (4Z,7Z,10Z,13Z,16Z)-docosapentaenoyl-CoA + L-carnitine <=> (4Z,7Z,10Z,13Z,16Z)-docosapentaenoylcarnitine + CoA in the endoplasmic reticulum. MAR02899 (EC 2.3.1.7), encoded by CRAT.
- eicosadienoylcarnitine [endoplasmic reticulum] + L-carnitine [cytosol] <=> eicosadienoylcarnitine [cytosol] + L-carnitine [endoplasmic reticulum]. MAR02900, encoded by SLC22A5.
- (11Z,14Z)-eicosadienoyl-CoA + L-carnitine <=> CoA + eicosadienoylcarnitine in the endoplasmic reticulum. MAR02901 (EC 2.3.1.7), encoded by CRAT.
- (13Z,16Z)-docosadienoylcarnitine [cytosol] + L-carnitine [endoplasmic reticulum] <=> (13Z,16Z)-docosadienoylcarnitine [endoplasmic reticulum] + L-carnitine [cytosol]. MAR02902, encoded by SLC22A5.
- (13Z,16Z)-docosadienoyl-CoA + L-carnitine <=> (13Z,16Z)-docosadienoylcarnitine + CoA + H+ in the endoplasmic reticulum. MAR02903 (EC 2.3.1.7), encoded by CRAT.
- 10,13,16-docosatrienoylcarnitine [cytosol] + L-carnitine [endoplasmic reticulum] <=> 10,13,16-docosatrienoylcarnitine [endoplasmic reticulum] + L-carnitine [cytosol]. MAR02904, encoded by SLC22A5.
- 10,13,16-docosatrienoyl-CoA + L-carnitine <=> 10,13,16-docosatrienoylcarnitine + CoA in the endoplasmic reticulum. MAR02905 (EC 2.3.1.7), encoded by CRAT.
- CoA + tricosanoylcarnitine <=> L-carnitine + tricosanoyl-CoA in the cytosol. MAR02906 (EC 2.3.1.21), encoded by CPT1A or CPT1C or CPT1B.
- L-carnitine [cytosol] + tricosanoylcarnitine [endoplasmic reticulum] <=> L-carnitine [endoplasmic reticulum] + tricosanoylcarnitine [cytosol]. MAR02907, encoded by SLC22A5.
- CoA + tricosanoylcarnitine <=> L-carnitine + tricosanoyl-CoA in the endoplasmic reticulum. MAR02908 (EC 2.3.1.7), encoded by CRAT.
- L-carnitine [cytosol] + tetracosanoylcarnitine [endoplasmic reticulum] <=> L-carnitine [endoplasmic reticulum] + tetracosanoylcarnitine [cytosol]. MAR02910, encoded by SLC22A5.
- CoA + tetracosanoylcarnitine <=> L-carnitine + tetracosanoyl-CoA in the endoplasmic reticulum. MAR02911 (EC 2.3.1.7), encoded by CRAT.
- (15Z)-tetracosenoylcarnitine [cytosol] + L-carnitine [endoplasmic reticulum] <=> (15Z)-tetracosenoylcarnitine [endoplasmic reticulum] + L-carnitine [cytosol]. MAR02913, encoded by SLC22A5.
- (15Z)-tetracosenoyl-CoA + L-carnitine <=> (15Z)-tetracosenoylcarnitine + CoA in the endoplasmic reticulum. MAR02914 (EC 2.3.1.7), encoded by CRAT.
- CoA + tetracosanoylcarnitine <=> L-carnitine + tetracosanoyl-CoA in the cytosol. MAR02909 (EC 2.3.1.21), encoded by CPT1A or CPT1C or CPT1B.
- (15Z)-tetracosenoyl-CoA + L-carnitine <=> (15Z)-tetracosenoylcarnitine + CoA in the cytosol. MAR02912 (EC 2.3.1.21), encoded by CPT1A or CPT1C or CPT1B.
- CoA + hexacosanoylcarnitine <=> hexacosanoyl-CoA + L-carnitine in the cytosol. MAR02915 (EC 2.3.1.21), encoded by CPT1A or CPT1C or CPT1B.
- hexacosanoylcarnitine [endoplasmic reticulum] + L-carnitine [cytosol] <=> hexacosanoylcarnitine [cytosol] + L-carnitine [endoplasmic reticulum]. MAR02916, encoded by SLC22A5.
- CoA + hexacosanoylcarnitine <=> hexacosanoyl-CoA + L-carnitine in the endoplasmic reticulum. MAR02917 (EC 2.3.1.7), encoded by CRAT.
- hexacosenoylcarnitine [endoplasmic reticulum] + L-carnitine [cytosol] <=> hexacosenoylcarnitine [cytosol] + L-carnitine [endoplasmic reticulum]. MAR02919, encoded by SLC22A5.
- CoA + hexacosenoylcarnitine <=> hexacosenoyl-CoA + L-carnitine in the cytosol. MAR02918 (EC 2.3.1.21), encoded by CPT1A or CPT1C or CPT1B.
- (9Z,12Z,15Z,18Z,21Z)-tetracosapentaenoyl-CoA + L-carnitine <=> (9Z,12Z,15Z,18Z,21Z)-tetracosapentaenoylcarnitine + CoA in the cytosol. MAR02921 (EC 2.3.1.21), encoded by CPT1A or CPT1C or CPT1B.
- (9Z,12Z,15Z,18Z,21Z)-tetracosapentaenoylcarnitine [cytosol] + L-carnitine [endoplasmic reticulum] <=> (9Z,12Z,15Z,18Z,21Z)-tetracosapentaenoylcarnitine [endoplasmic reticulum] + L-carnitine [cytosol]. MAR02922, encoded by SLC22A5.
- (9Z,12Z,15Z,18Z,21Z)-tetracosapentaenoyl-CoA + L-carnitine <=> (9Z,12Z,15Z,18Z,21Z)-tetracosapentaenoylcarnitine + CoA in the endoplasmic reticulum. MAR02923 (EC 2.3.1.7), encoded by CRAT.
- (9Z,12Z,15Z,18Z)-tetracosatetraenoyl-CoA + L-carnitine <=> (9Z,12Z,15Z,18Z)-tetracosatetraenoylcarnitine + CoA in the cytosol. MAR02924 (EC 2.3.1.21), encoded by CPT1A or CPT1C or CPT1B.
- (9Z,12Z,15Z,18Z)-tetracosatetraenoylcarnitine [cytosol] + L-carnitine [endoplasmic reticulum] <=> (9Z,12Z,15Z,18Z)-tetracosatetraenoylcarnitine [endoplasmic reticulum] + L-carnitine [cytosol]. MAR02925, encoded by SLC22A5.
- (9Z,12Z,15Z,18Z)-tetracosatetraenoyl-CoA + L-carnitine <=> (9Z,12Z,15Z,18Z)-tetracosatetraenoylcarnitine + CoA in the endoplasmic reticulum. MAR02926 (EC 2.3.1.7), encoded by CRAT.
- (6Z,9Z,12Z,15Z,18Z)-tetracosapentaenoyl-CoA + L-carnitine <=> (6Z,9Z,12Z,15Z,18Z)-tetracosapentaenoylcarnitine + CoA in the cytosol. MAR02927 (EC 2.3.1.21), encoded by CPT1A or CPT1C or CPT1B.
- (6Z,9Z,12Z,15Z,18Z)-tetracosapentaenoylcarnitine [cytosol] + L-carnitine [endoplasmic reticulum] <=> (6Z,9Z,12Z,15Z,18Z)-tetracosapentaenoylcarnitine [endoplasmic reticulum] + L-carnitine [cytosol]. MAR02928, encoded by SLC22A5.
- (6Z,9Z,12Z,15Z,18Z)-tetracosapentaenoyl-CoA + L-carnitine <=> (6Z,9Z,12Z,15Z,18Z)-tetracosapentaenoylcarnitine + CoA in the endoplasmic reticulum. MAR02929 (EC 2.3.1.7), encoded by CRAT.
- (6Z,9Z,12Z,15Z,18Z,21Z)-tetracosahexaenoyl-CoA + L-carnitine <=> (6Z,9Z,12Z,15Z,18Z,21Z)-tetracosahexaenoylcarnitine + CoA in the cytosol. MAR02930 (EC 2.3.1.21), encoded by CPT1A or CPT1C or CPT1B.
- (6Z,9Z,12Z,15Z,18Z,21Z)-tetracosahexaenoylcarnitine [cytosol] + L-carnitine [endoplasmic reticulum] <=> (6Z,9Z,12Z,15Z,18Z,21Z)-tetracosahexaenoylcarnitine [endoplasmic reticulum] + L-carnitine [cytosol]. MAR02931, encoded by SLC22A5.
- (6Z,9Z,12Z,15Z,18Z,21Z)-tetracosahexaenoyl-CoA + L-carnitine <=> (6Z,9Z,12Z,15Z,18Z,21Z)-tetracosahexaenoylcarnitine + CoA in the endoplasmic reticulum. MAR02932 (EC 2.3.1.7), encoded by CRAT.
- CoA + hexacosenoylcarnitine <=> hexacosenoyl-CoA + L-carnitine in the endoplasmic reticulum. MAR02920 (EC 2.3.1.7), encoded by CRAT.

Genes: SLC22A5, CRAT, SLC25A20, SLC25A29, CPT1A, CPT1C, CPT1B

Subsystem: Carnitine shuttle (endoplasmic reticular)